One subsystem of UTI89 (AuReMe/MeneVal), a genome-scale metabolic model of an organism or community that the file does not name: 11 reactions and 20 genes.

reaction | equation | compartment | EC | gene rule | PMID
hypothetical protein | β-D-fructose 1,6-bisphosphate <-> glycerone phosphate + D-glyceraldehyde 3-phosphate | cytosol | - | (UTI89_C3308) or (UTI89_C2371) or (UTI89_C1969) or (UTI89_C4005) or (UTI89_C4203) | -
hypothetical protein | D-sedoheptulose 1,7-bisphosphate <-> glycerone phosphate + D-erythrose 4-phosphate | cytosol | - | (UTI89_C3308) or (UTI89_C2371) or (UTI89_C4005) or (UTI89_C4203) | -
triosephosphate isomerase | D-glyceraldehyde 3-phosphate <-> glycerone phosphate | cytosol | - | UTI89_C4503 | -
transketolase II | D-erythrose 4-phosphate + D-xylulose 5-phosphate <-> β-D-fructofuranose 6-phosphate + D-glyceraldehyde 3-phosphate | cytosol | - | (UTI89_C2789 and UTI89_C4400) or (UTI89_C3323) or (UTI89_C4400) or (UTI89_C2789) | -
transketolase II | D-sedoheptulose 7-phosphate + D-glyceraldehyde 3-phosphate <-> D-ribose 5-phosphate + D-xylulose 5-phosphate | cytosol | - | (UTI89_C2789 and UTI89_C4400) or (UTI89_C3323) or (UTI89_C4400) or (UTI89_C2789) | -
ribose 5-phosphate isomerase B | D-ribose 5-phosphate <-> D-ribulose 5-phosphate | cytosol | - | (UTI89_C3300) or (UTI89_C4685) | -
putative phosphoribulokinase | D-ribulose 5-phosphate + ATP <-> H+ + D-ribulose-1,5-bisphosphate + ADP | cytosol | - | UTI89_C3858 | -
D-ribulose-5-phosphate 3-epimerase | D-ribulose 5-phosphate <-> D-xylulose 5-phosphate | cytosol | - | (UTI89_C3884) or (UTI89_C4681) | -
fructose-1,6-bisphosphatase | β-D-fructose 1,6-bisphosphate + H2O -> phosphate + β-D-fructofuranose 6-phosphate | cytosol | - | (UTI89_C4836) or (UTI89_C4509) or (UTI89_C0764) | -
phosphoglycerate kinase | 3-phospho-D-glycerate + ATP <-> 3-phospho-D-glyceroyl phosphate + ADP | cytosol | - | UTI89_C3309 | -
glyceraldehyde-3-phosphate dehydrogenase A | 3-phospho-D-glyceroyl phosphate + NADPH + H+ -> NADP+ + D-glyceraldehyde 3-phosphate + phosphate | cytosol | - | (UTI89_C1638) or (UTI89_C1975) | -

Subsystem: Calvin-Benson-Bassham cycle